One subsystem of KBase model GCF_000024285.1, a genome-scale metabolic model of Alicyclobacillus acidocaldarius subsp. acidocaldarius DSM 446: 3 reactions and 14 genes.
The model file names no subsystems; reactions are grouped by the subsystem or pathway that their identifiers have in BiGG, VMH, KEGG or MetaCyc, so a group may be only a fragment of its pathway.

1. ATP:glycerol 3-phosphotransferase, EC 2.7.1.30
   ATP + Glycerol <-> ADP + H+ + Glycerol-3-phosphate  (cytosol)
   Genes: AACI_RS00300

2. Glycerol:NAD+ oxidoreductase, EC 1.1.1.-, 1.1.1.1, 1.1.1.21
   NAD + Glycerol <-> NADH + H+ + D-Glyceraldehyde  (cytosol)
   Genes: AACI_RS02320 and AACI_RS11840 and AACI_RS04595 and AACI_RS13220 and AACI_RS03385 and AACI_RS08345 and AACI_RS00785 and AACI_RS04600

3. D-Glyceraldehyde:NAD+ oxidoreductase, EC 1.2.1.3
   H2O + NAD + D-Glyceraldehyde -> NADH + 2 H+ + Glycerate  (cytosol)
   Genes: AACI_RS00780 and AACI_RS03760 and AACI_RS04340 and AACI_RS05280 and AACI_RS12370

Subsystem: Glycerolipid metabolism